A KEGG organism pathway
Organism: Arthrobacter sp. ZXY-2 (Prokaryotes > Bacteria > Actinomycetota > Arthrobacter)
Derived from the reference map by orthology, which does not show that the pathway is active here.

Reaction sequence 1:
(1) D-Fructose 6-phosphate <=> D-Mannose 6-phosphate. D-Mannose 6-phosphate <=> D-Fructose 6-phosphate (R00772, EC 5.3.1.8). Catalysed by mannose-6-phosphate isomerase: manA (ARZXY2_2713), manA (ARZXY2_4759), manA (ARZXY2_4772).
(2) D-Mannose 6-phosphate <=> D-Mannose 1-phosphate (R01818, EC 5.4.2.8). Catalysed by phosphomannomutase: manB (ARZXY2_2638), manB (ARZXY2_2111), manB (ARZXY2_3170).
(3) D-Mannose 1-phosphate => GDP-mannose. GTP + D-Mannose 1-phosphate <=> Diphosphate + GDP-mannose (R00885, EC 2.7.7.13). Catalysed by mannose-1-phosphate guanylyltransferase: manC (ARZXY2_2768).

Reaction sequence 2:
(1) GDP-mannose => GDP-4-dehydro-6-deoxy-D-mannose. GDP-mannose <=> GDP-4-dehydro-6-deoxy-D-mannose + H2O (R00888, EC 4.2.1.47). Catalysed by GDPmannose 4,6-dehydratase: gmd (ARZXY2_521).
(2) GDP-4-dehydro-6-deoxy-D-mannose => GDP-L-fucose. GDP-L-fucose + NADP+ <=> GDP-4-dehydro-6-deoxy-D-mannose + NADPH + H+ (R05692, EC 1.1.1.271). Catalysed by GDP-L-fucose synthase: fcl (ARZXY2_520).

Further reactions:
* D-Fructose => D-Fructose 6-phosphate. ATP + D-Fructose <=> ADP + D-Fructose 6-phosphate (R00760, EC 2.7.1.4). Catalysed by fructokinase: scrK (ARZXY2_3840), ARZXY2_4155, scrK (ARZXY2_3506).
* D-Fructose 6-phosphate => D-Fructose 1,6-bisphosphate. ATP + D-Fructose 6-phosphate <=> ADP + D-Fructose 1,6-bisphosphate (R00756, EC 2.7.1.11). Catalysed by ATP-dependent phosphofructokinase / diphosphate-dependent phosphofructokinase: pfkA (ARZXY2_699), pfkA (ARZXY2_2081).
* D-Fructose 1,6-bisphosphate => D-Fructose 6-phosphate. D-Fructose 1,6-bisphosphate + H2O <=> D-Fructose 6-phosphate + Orthophosphate (R00762, EC 3.1.3.11). Catalysed by fructose-1,6-bisphosphatase II: glpX (ARZXY2_2715).
* D-Fructose 6-phosphate <=> D-Fructose 1,6-bisphosphate. Diphosphate + D-Fructose 6-phosphate <=> Orthophosphate + D-Fructose 1,6-bisphosphate (R00764, EC 2.7.1.90). Catalysed by ATP-dependent phosphofructokinase / diphosphate-dependent phosphofructokinase: pfkA.
* D-Fructose 1,6-bisphosphate <=> D-Glyceraldehyde 3-phosphate. D-Fructose 1,6-bisphosphate <=> Glycerone phosphate + D-Glyceraldehyde 3-phosphate (R01068, EC 4.1.2.13). Catalysed by fructose-bisphosphate aldolase, class II: fbaA (ARZXY2_2572), fbaA (ARZXY2_3388).
* D-Glyceraldehyde 3-phosphate <=> Glycerone phosphate (R01015, EC 5.3.1.1). Catalysed by triosephosphate isomerase (TIM): tpiA (ARZXY2_1888).
* D-Fructose 1-phosphate <=> Glycerone phosphate + D-Glyceraldehyde (R02568, EC 4.1.2.13). Catalysed by fructose-bisphosphate aldolase, class II: fbaA.
* D-Fructose 1-phosphate => D-Fructose 1,6-bisphosphate. ATP + D-Fructose 1-phosphate <=> ADP + D-Fructose 1,6-bisphosphate (R13203, EC 2.7.1.56). Catalysed by 1-phosphofructokinase: ARZXY2_175, fruK (ARZXY2_3615).
* D-Fructose => D-Fructose 1-phosphate. Protein N(pi)-phospho-L-histidine + D-Fructose <=> Protein histidine + D-Fructose 1-phosphate (R03232, EC 2.7.1.202). Catalysed by fructose PTS system EIIA component: fruB (ARZXY2_816); fructose PTS system EIIBC or EIIC component: fruB (ARZXY2_3616).
* Fructan => D-Fructose. Fructan(n+1) + H2O <=> D-Fructose + Fructan(n) (R00879, EC 3.2.1.80). Catalysed by fructan beta-fructosidase: ARZXY2_2637, ARZXY2_4156, ARZXY2_4163.
* L-Rhamnose <=> L-Rhamnulose (R02437, EC 5.3.1.14). Catalysed by L-rhamnose isomerase / sugar isomerase: rhaA (ARZXY2_42).
* L-Rhamnulose => L-Rhamnulose 1-phosphate. ATP + L-Rhamnulose <=> ADP + L-Rhamnulose 1-phosphate (R03014, EC 2.7.1.5). Catalysed by rhamnulokinase: rhaB (ARZXY2_40).
* 2,4-Diketo-3-deoxy-L-fuconate => (S)-Lactate. 2,4-Diketo-3-deoxy-L-fuconate + H2O <=> (S)-Lactate + Pyruvate (R10691, EC 3.7.1.26). Catalysed by 2,4-didehydro-3-deoxy-L-rhamnonate hydrolase: ARZXY2_4285.
* D-Sorbitol <=> D-Fructose. D-Sorbitol + NAD+ <=> D-Fructose + NADH + H+ (R00875, EC 1.1.1.14). Catalysed by L-iditol 2-dehydrogenase: ARZXY2_162, gatD (ARZXY2_163).
* alpha-D-Glucose <=> D-Fructose (R00878, EC 5.3.1.5). Catalysed by xylose isomerase: xylA (ARZXY2_51).
* D-Sorbitol => alpha-D-Glucose. D-Sorbitol + Oxygen <=> alpha-D-Glucose + Hydrogen peroxide (R11620, EC 1.1.3.41). Catalysed by alditol oxidase: ARZXY2_3844.
* D-Allose 6-phosphate <=> D-Allulose 6-phosphate (R09030, EC 5.3.1.6). Catalysed by ribose 5-phosphate isomerase B: rpiB (ARZXY2_1580), rpiB (ARZXY2_2902), rpiB (ARZXY2_3961).
* D-Mannitol 1-phosphate <=> D-Fructose 6-phosphate. D-Mannitol 1-phosphate + NAD+ <=> D-Fructose 6-phosphate + NADH + H+ (R00758, EC 1.1.1.17). Catalysed by mannitol-1-phosphate 5-dehydrogenase: mtlD (ARZXY2_4237).
* D-Mannitol 1-phosphate <=> Mannitol. D-Mannitol 1-phosphate + H2O <=> Mannitol + Orthophosphate (R02167, EC 3.1.3.22). Catalysed by mannitol-1-/sugar-/sorbitol-6-phosphatase: ARZXY2_3198.
* Mannitol => D-Mannitol 1-phosphate. Protein N(pi)-phospho-L-histidine + Mannitol <=> Protein histidine + D-Mannitol 1-phosphate (R02704, EC 2.7.1.197). Catalysed by mannitol PTS system EIICBA or EIICB component: mtlA (ARZXY2_4236).

The pathway described above: Fructose and mannose metabolism - Arthrobacter sp. ZXY-2
KEGG pathway arx00051
Class: Metabolism > Carbohydrate metabolism

Modules complete in this genome:
* GDP-L-Fuc biosynthesis, GDP-Man => GDP-L-Fuc (M01016)
* GDP-Man biosynthesis, Fru-6P => GDP-Man (M01000)
